Pyrimidine metabolism - Chlamydia pneumoniae AR39
KEGG pathway cpa00240
Organism: Chlamydia pneumoniae AR39 (Prokaryotes > Bacteria > Chlamydiota > Chlamydia)
Projected from a reference pathway through KEGG orthologs, so not all of it need apply to this organism.
Class: Metabolism > Nucleotide metabolism

[Pyrimidine ribonucleotide biosynthesis, UMP => UDP/UTP,CDP/CTP (module M00052, complete in this genome)]
Step 1: UMP <=> UDP. ATP + UMP <=> ADP + UDP (R00158, EC 2.7.4.22). Catalysed by uridylate kinase: CP_0048.
Step 2: UDP <=> UTP. ATP + UDP <=> ADP + UTP (R00156, EC 2.7.4.6). Catalysed by nucleoside-diphosphate kinase: CP_0128.
Step 3: UTP => CTP. ATP + UTP + Ammonia <=> ADP + Orthophosphate + CTP (R00571, EC 6.3.4.2). Catalysed by CTP synthase: CP_0526. Alternatively: ATP + UTP + L-Glutamine + H2O <=> ADP + Orthophosphate + CTP + L-Glutamate (R00573, EC 6.3.4.2). Catalysed by CTP synthase: CP_0526.
Step 4: CTP <=> CDP. ATP + CDP <=> ADP + CTP (R00570, EC 2.7.4.6). Catalysed by nucleoside-diphosphate kinase: CP_0128.

[Deoxyribonucleotide biosynthesis, ADP/GDP/CDP/UDP => dATP/dGTP/dCTP/dUTP (module M00053, complete in this genome)]
Step 1: ADP => dADP. dADP + Thioredoxin disulfide + H2O <=> Thioredoxin + ADP (R02017, EC 1.17.4.1). Catalysed by ribonucleoside-diphosphate reductase alpha chain: CP_0872; ribonucleoside-diphosphate reductase beta chain: CP_0871.
Step 2: dADP => dATP. ATP + dADP <=> ADP + dATP (R01137, EC 2.7.4.6). Catalysed by nucleoside-diphosphate kinase: CP_0128.
Step 3: New starting compound: GDP => dGDP. dGDP + Thioredoxin disulfide + H2O <=> GDP + Thioredoxin (R02019, EC 1.17.4.1). Catalysed by ribonucleoside-diphosphate reductase alpha chain: CP_0872; ribonucleoside-diphosphate reductase beta chain: CP_0871.
Step 4: dGDP => dGTP. ATP + dGDP <=> ADP + dGTP (R01857, EC 2.7.4.6). Catalysed by nucleoside-diphosphate kinase: CP_0128.
Step 5: New starting compound: CDP => dCDP. dCDP + Thioredoxin disulfide + H2O <=> Thioredoxin + CDP (R02024, EC 1.17.4.1). Catalysed by ribonucleoside-diphosphate reductase alpha chain: CP_0872; ribonucleoside-diphosphate reductase beta chain: CP_0871.
Step 6: dCDP <=> dCTP. ATP + dCDP <=> ADP + dCTP (R02326, EC 2.7.4.6). Catalysed by nucleoside-diphosphate kinase: CP_0128.
Step 7: New starting compound: UDP => dUDP. dUDP + Thioredoxin disulfide + H2O <=> Thioredoxin + UDP (R02018, EC 1.17.4.1). Catalysed by ribonucleoside-diphosphate reductase alpha chain: CP_0872; ribonucleoside-diphosphate reductase beta chain: CP_0871.
Step 8: dUDP <=> dUTP. ATP + dUDP <=> ADP + dUTP (R02331, EC 2.7.4.6). Catalysed by nucleoside-diphosphate kinase: CP_0128.

[Pyrimidine deoxyribonucleotide biosynthesis, UDP => dTTP (module M00938, partly present)]
Step 1: UDP => dUDP. Reaction R02018 (CP_0872, CP_0871), as in step 7 of module M00053.
Step 2: dUDP <=> dUTP. Reaction R02331 (CP_0128), as in step 8 of module M00053.
Step 3: dUTP => dUMP. dUTP + H2O <=> dUMP + Diphosphate (R02100, EC 3.6.1.23). Catalysed by dUTP diphosphatase: CP_0716.
Step 4: dUMP => dTMP. Reaction R02101 or R06613. No gene is listed for this step.
Step 5: dTMP => dTDP. ATP + dTMP <=> ADP + dTDP (R02094, EC 2.7.4.9). Catalysed by dTMP kinase: CP_0486.
Step 6: dTDP <=> dTTP. ATP + dTDP <=> ADP + dTTP (R02093, EC 2.7.4.6). Catalysed by nucleoside-diphosphate kinase: CP_0128.

[Further reactions]
- Orotate + 5-Phospho-alpha-D-ribose 1-diphosphate <=> Orotidine 5'-phosphate. Orotidine 5'-phosphate + Diphosphate <=> Orotate + 5-Phospho-alpha-D-ribose 1-diphosphate (R01870, EC 2.4.2.10). Catalysed by orotate phosphoribosyltransferase: CP_0139.
- UMP => Uridine. UMP + H2O <=> Uridine + Orthophosphate (R00963, EC 3.1.3.5). Catalysed by 5'/3'-nucleotidase: CP_0499.
- Uridine => UMP. ATP + Uridine <=> ADP + UMP (R00964, EC 2.7.1.48). Catalysed by uridine kinase: CP_0011.
- Uridine => UMP. UTP + Uridine <=> UDP + UMP (R00967). Catalysed by uridine kinase: CP_0011.
- Uridine => UMP. GTP + Uridine <=> GDP + UMP (R00968, EC 2.7.1.48). Catalysed by uridine kinase: CP_0011.
- Uridine => UMP. ITP + Uridine <=> IDP + UMP (R00970). Catalysed by uridine kinase: CP_0011.
- Uridine => UMP. dGTP + Uridine <=> dGDP + UMP (R01880). Catalysed by uridine kinase: CP_0011.
- Uridine => UMP. dTTP + Uridine <=> dTDP + UMP (R02097). Catalysed by uridine kinase: CP_0011.
- Uridine => UMP. dCTP + Uridine <=> dCDP + UMP (R02327). Catalysed by uridine kinase: CP_0011.
- Uridine => UMP. dUTP + Uridine <=> dUDP + UMP (R02332). Catalysed by uridine kinase: CP_0011.
- dUMP => dUDP. ATP + dUMP <=> ADP + dUDP (R02098, EC 2.7.4.9). Catalysed by dTMP kinase: CP_0486.
- dUMP => Deoxyuridine. dUMP + H2O <=> Deoxyuridine + Orthophosphate (R02102, EC 3.1.3.5). Catalysed by 5'/3'-nucleotidase: CP_0499.
- dTMP => Thymidine. dTMP + H2O <=> Thymidine + Orthophosphate (R01569, EC 3.1.3.5). Catalysed by 5'/3'-nucleotidase: CP_0499.
- dTTP => dTMP. dTTP + H2O <=> dTMP + Diphosphate (R11323, EC 3.6.1.-). Catalysed by nucleoside triphosphate pyrophosphatase: CP_0754.
- UTP => UMP. UTP + H2O <=> UMP + Diphosphate (R00662, EC 3.6.1.-). Catalysed by nucleoside triphosphate pyrophosphatase: CP_0754.
- CTP => CMP. CTP + H2O <=> CMP + Diphosphate (R00515, EC 3.6.1.-). Catalysed by nucleoside triphosphate pyrophosphatase: CP_0754.
- Cytidine => CMP. ATP + Cytidine <=> ADP + CMP (R00513, EC 2.7.1.48). Catalysed by uridine kinase: CP_0011.
- CMP => Cytidine. CMP + H2O <=> Cytidine + Orthophosphate (R00511, EC 3.1.3.5). Catalysed by 5'/3'-nucleotidase: CP_0499.
- Cytidine => CMP. UTP + Cytidine <=> UDP + CMP (R00516). Catalysed by uridine kinase: CP_0011.
- CMP <=> CDP. ATP + CMP <=> ADP + CDP (R00512, EC 2.7.4.25). Catalysed by CMP/dCMP kinase: CP_0181.
- dCMP => Deoxycytidine. dCMP + H2O <=> Deoxycytidine + Orthophosphate (R01664, EC 3.1.3.5). Catalysed by 5'/3'-nucleotidase: CP_0499.
- dCMP <=> dCDP. ATP + dCMP <=> ADP + dCDP (R01665, EC 2.7.4.25). Catalysed by CMP/dCMP kinase: CP_0181.
- 2'-Deoxy-5-hydroxymethylcytidine-5'-diphosphate => 2'-Deoxy-5-hydroxymethylcytidine-5'-triphosphate. 2'-Deoxy-5-hydroxymethylcytidine-5'-diphosphate + ATP <=> 2'-Deoxy-5-hydroxymethylcytidine-5'-triphosphate + ADP (R00139, EC 2.7.4.6). Catalysed by nucleoside-diphosphate kinase: CP_0128.
- dCTP => dUTP. dCTP + H2O <=> dUTP + Ammonia (R02325, EC 3.5.4.13). Catalysed by dCTP deaminase: CP_0363.
- Cytidine => CMP. GTP + Cytidine <=> GDP + CMP (R00517, EC 2.7.1.48). Catalysed by uridine kinase: CP_0011.
- Cytidine => CMP. dATP + Cytidine <=> dADP + CMP (R01548). Catalysed by uridine kinase: CP_0011.
- Cytidine => CMP. dGTP + Cytidine <=> dGDP + CMP (R02091). Catalysed by uridine kinase: CP_0011.
- Cytidine => CMP. dCTP + Cytidine <=> dCDP + CMP (R02371). Catalysed by uridine kinase: CP_0011.
- Cytidine => CMP. dUTP + Cytidine <=> dUDP + CMP (R02372). Catalysed by uridine kinase: CP_0011.
- 3'-UMP => Uridine. 3'-UMP + H2O <=> Uridine + Orthophosphate (R01877, EC 3.1.3.6). Catalysed by 5'/3'-nucleotidase: CP_0499.
- 3'-CMP => Cytidine. 3'-CMP + H2O <=> Cytidine + Orthophosphate (R02370, EC 3.1.3.6). Catalysed by 5'/3'-nucleotidase: CP_0499.

[Modules complete in this genome]
- Pyrimidine ribonucleotide biosynthesis, UMP => UDP/UTP,CDP/CTP (M00052)
- Deoxyribonucleotide biosynthesis, ADP/GDP/CDP/UDP => dATP/dGTP/dCTP/dUTP (M00053)
